A KEGG organism pathway
Organism: Listeria monocytogenes J1-220 (serotype 4b) (Prokaryotes > Bacteria > Bacilli > Listeria)
Genes are placed on KEGG's reference pathway by orthology. The organism may not use every step.
Only part of this genome's gene assignments is listed here.

## Reaction sequence 1
(1) L-Glutamate => L-Glutamyl 5-phosphate. ATP + L-Glutamate <=> ADP + L-Glutamyl 5-phosphate (R00239, EC 2.7.2.11). Catalysed by glutamate 5-kinase: proB (LM1816_08793).
(2) L-Glutamyl 5-phosphate => L-Glutamate 5-semialdehyde. L-Glutamate 5-semialdehyde + Orthophosphate + NADP+ <=> L-Glutamyl 5-phosphate + NADPH + H+ (R03313, EC 1.2.1.41). Catalysed by glutamate-5-semialdehyde dehydrogenase: LM1816_08788.
(3) L-Glutamate 5-semialdehyde <=> (S)-1-Pyrroline-5-carboxylate. L-Glutamate 5-semialdehyde <=> (S)-1-Pyrroline-5-carboxylate + H2O (R03314). Non-enzymatic.
(4) (S)-1-Pyrroline-5-carboxylate <=> L-Proline. L-Proline + NADP+ <=> (S)-1-Pyrroline-5-carboxylate + NADPH + H+ (R01251, EC 1.5.1.2). Catalysed by pyrroline-5-carboxylate reductase: proC (LM1816_01447), LM1816_04763.

## Further reactions
  (S)-1-Pyrroline-5-carboxylate <=> L-Proline. L-Proline + NAD+ <=> (S)-1-Pyrroline-5-carboxylate + NADH + H+ (R01248, EC 1.5.1.2). Catalysed by pyrroline-5-carboxylate reductase: proC, LM1816_04763.
  4-Guanidinobutanamide => 4-Guanidinobutanoate. 4-Guanidinobutanamide + H2O <=> 4-Guanidinobutanoate + Ammonia (R03180, EC 3.5.1.4). Catalysed by amidase: LM1816_02012, LM1816_18530.
  Agmatine => N-Carbamoylputrescine. Agmatine + H2O <=> N-Carbamoylputrescine + Ammonia (R01416, EC 3.5.3.12). Catalysed by agmatine deiminase: aguA (LM1816_03707), aguA (LM1816_19820).
  Putrescine => N-Acetylputrescine. Acetyl-CoA + Putrescine <=> CoA + N-Acetylputrescine (R01154, EC 2.3.1.57). Catalysed by diamine N-acetyltransferase: speG (LM1816_03467), LM1816_13815.
  Creatinine <=> Creatine. Creatinine + H2O <=> Creatine (R01884, EC 3.5.2.10). Catalysed by creatinine amidohydrolase: LM1816_16890.
  L-1-Pyrroline-3-hydroxy-5-carboxylate => Hydroxyproline. Hydroxyproline + NAD+ <=> L-1-Pyrroline-3-hydroxy-5-carboxylate + NADH + H+ (R03291, EC 1.5.1.2). Catalysed by pyrroline-5-carboxylate reductase: proC, LM1816_04763.
  L-1-Pyrroline-3-hydroxy-5-carboxylate => Hydroxyproline. Hydroxyproline + NADP+ <=> L-1-Pyrroline-3-hydroxy-5-carboxylate + NADPH + H+ (R03293, EC 1.5.1.2). Catalysed by pyrroline-5-carboxylate reductase: proC, LM1816_04763.
  L-erythro-4-Hydroxyglutamate => (4R)-4-Hydroxy-2-oxoglutarate. L-erythro-4-Hydroxyglutamate + 2-Oxoglutarate <=> (4R)-4-Hydroxy-2-oxoglutarate + L-Glutamate (R05052, EC 2.6.1.1). Catalysed by aspartate aminotransferase: LM1816_11702.
  L-erythro-4-Hydroxyglutamate => (4R)-4-Hydroxy-2-oxoglutarate. D-Aspartate + (4R)-4-Hydroxy-2-oxoglutarate <=> Oxaloacetate + L-erythro-4-Hydroxyglutamate (R05053, EC 2.6.1.21). Catalysed by D-alanine transaminase: dat (LM1816_09447).

The pathway described above: Arginine and proline metabolism - Listeria monocytogenes J1-220 (serotype 4b)
KEGG pathway lmoz00330
Class: Metabolism > Amino acid metabolism

## Modules complete in this genome
  Proline biosynthesis, glutamate => proline (M00015)
